A KEGG organism pathway
Organism: Bacillus altitudinis (Prokaryotes > Bacteria > Bacilli > Bacillus) (part 3 of 3)
The steps and any description are KEGG's general ones. This genome's genes are matched to them by orthology.

Further reactions:
Phosphatidate <=> CDP-diacylglycerol. CTP + Phosphatidate <=> Diphosphate + CDP-diacylglycerol (R01799, EC 2.7.7.41). Catalysed by phosphatidate cytidylyltransferase: CFN77_08450.
Phosphatidate <=> 1-Acyl-sn-glycerol 3-phosphate. Phosphatidate + CoA <=> 1-Acyl-sn-glycerol 3-phosphate + Acyl-CoA (R02241, EC 2.3.1.51). Catalysed by 1-acyl-sn-glycerol-3-phosphate acyltransferase: CFN77_04810.
1,2-Diacyl-sn-glycerol <=> Phosphatidate. ATP + 1,2-Diacyl-sn-glycerol <=> ADP + Phosphatidate (R02240, EC 2.7.1.107). Catalysed by diacylglycerol kinase (ATP): CFN77_03475.
ADP <=> ATP. ATP + NDP <=> ADP + Nucleoside triphosphate (R00331, EC 2.7.4.6). Catalysed by nucleoside-diphosphate kinase: CFN77_10755.
L-Ornithine <=> L-Glutamate 5-semialdehyde. L-Ornithine + 2-Oxoglutarate <=> L-Glutamate 5-semialdehyde + L-Glutamate (R00667, EC 2.6.1.13). Catalysed by ornithine--oxo-acid transaminase: CFN77_16365.
L-Glutamate 5-semialdehyde <=> L-Glutamyl 5-phosphate. L-Glutamate 5-semialdehyde + Orthophosphate + NADP+ <=> L-Glutamyl 5-phosphate + NADPH + H+ (R03313, EC 1.2.1.41). Catalysed by glutamate-5-semialdehyde dehydrogenase: CFN77_06715, CFN77_09840.
N-Acetyl-L-glutamate 5-semialdehyde <=> N-Acetyl-L-glutamate 5-phosphate. N-Acetyl-L-glutamate 5-semialdehyde + Orthophosphate + NADP+ <=> N-Acetyl-L-glutamate 5-phosphate + NADPH + H+ (R03443, EC 1.2.1.38). Catalysed by N-acetyl-gamma-glutamyl-phosphate reductase: CFN77_05560.
S-Adenosylmethioninamine + Putrescine <=> Spermidine. S-Adenosylmethioninamine + Putrescine <=> 5'-Methylthioadenosine + Spermidine (R01920, EC 2.5.1.16). Catalysed by spermidine synthase: CFN77_17895.
sn-Glycerol 3-phosphate <=> Glycerone phosphate. sn-Glycerol 3-phosphate + NAD+ <=> Glycerone phosphate + NADH + H+ (R00842, EC 1.1.1.94). Catalysed by glycerol-3-phosphate dehydrogenase (NAD(P)+): CFN77_10810.
sn-Glycerol 3-phosphate <=> Glycerone phosphate. sn-Glycerol 3-phosphate + NADP+ <=> Glycerone phosphate + NADPH + H+ (R00844, EC 1.1.1.94). Catalysed by glycerol-3-phosphate dehydrogenase (NAD(P)+): CFN77_10810.
sn-Glycerol 3-phosphate <=> Glycerone phosphate. sn-Glycerol 3-phosphate + FAD <=> Glycerone phosphate + FADH2 (R00848, EC 1.1.5.3). Catalysed by glycerol-3-phosphate dehydrogenase: CFN77_04725.
sn-Glycerol 3-phosphate <=> 1-Acyl-sn-glycerol 3-phosphate. Acyl phosphate + sn-Glycerol 3-phosphate <=> 1-Acyl-sn-glycerol 3-phosphate + Orthophosphate (R12241, EC 2.3.1.275). Catalysed by acyl phosphate:glycerol-3-phosphate acyltransferase: plsY (CFN77_09345).
D-Ribulose 5-phosphate <=> D-Xylulose 5-phosphate (R01529, EC 5.1.3.1). Catalysed by ribulose-phosphate 3-epimerase: CFN77_08075.
2-Polyprenyl-6-methoxy-1,4-benzoquinone <=> 2-Polyprenyl-3-methyl-6-methoxy-1,4-benzoquinone. 2-Polyprenyl-6-methoxy-1,4-benzoquinone + S-Adenosyl-L-methionine <=> 2-Polyprenyl-3-methyl-6-methoxy-1,4-benzoquinone + S-Adenosyl-L-homocysteine (R08774). Catalysed by demethylmenaquinone methyltransferase / 2-methoxy-6-polyprenyl-1,4-benzoquinol methylase: CFN77_10765.
D-Fructose 6-phosphate <=> D-Fructose 1,6-bisphosphate. ATP + D-Fructose 6-phosphate <=> ADP + D-Fructose 1,6-bisphosphate (R00756, EC 2.7.1.11). Catalysed by 6-phosphofructokinase 1: CFN77_13770.
D-Fructose 1,6-bisphosphate <=> Glycerone phosphate + D-Glyceraldehyde 3-phosphate (R01068, EC 4.1.2.13). Catalysed by fructose-bisphosphate aldolase, class II: CFN77_17770.
D-Glyceraldehyde 3-phosphate <=> Glycerone phosphate (R01015, EC 5.3.1.1). Catalysed by triosephosphate isomerase (TIM): CFN77_16340.
D-Glyceraldehyde 3-phosphate <=> 3-Phospho-D-glyceroyl phosphate. D-Glyceraldehyde 3-phosphate + Orthophosphate + NAD+ <=> 3-Phospho-D-glyceroyl phosphate + NADH + H+ (R01061, EC 1.2.1.12, 1.2.1.59). Catalysed by glyceraldehyde 3-phosphate dehydrogenase (phosphorylating): gap (CFN77_16350); glyceraldehyde-3-phosphate dehydrogenase (NAD(P)+) (phosphorylating): CFN77_13700.
D-Glyceraldehyde 3-phosphate <=> 3-Phospho-D-glyceroyl phosphate. D-Glyceraldehyde 3-phosphate + Orthophosphate + NADP+ <=> 3-Phospho-D-glyceroyl phosphate + NADPH + H+ (R01063, EC 1.2.1.59). Catalysed by glyceraldehyde-3-phosphate dehydrogenase (NAD(P)+) (phosphorylating): CFN77_13700.
D-Glyceraldehyde 3-phosphate + D-Fructose 6-phosphate <=> D-Erythrose 4-phosphate + D-Xylulose 5-phosphate. D-Fructose 6-phosphate + D-Glyceraldehyde 3-phosphate <=> D-Erythrose 4-phosphate + D-Xylulose 5-phosphate (R01067, EC 2.2.1.1). Catalysed by transketolase: tkt (CFN77_09255).
D-Glyceraldehyde 3-phosphate + Sedoheptulose 7-phosphate <=> D-Xylulose 5-phosphate + D-Ribose 5-phosphate. Sedoheptulose 7-phosphate + D-Glyceraldehyde 3-phosphate <=> D-Ribose 5-phosphate + D-Xylulose 5-phosphate (R01641, EC 2.2.1.1). Catalysed by transketolase: tkt.
D-Ribose 5-phosphate <=> 5-Phospho-alpha-D-ribose 1-diphosphate. ATP + D-Ribose 5-phosphate <=> AMP + 5-Phospho-alpha-D-ribose 1-diphosphate (R01049, EC 2.7.6.1). Catalysed by ribose-phosphate pyrophosphokinase: CFN77_00330.
D-Ribose 5-phosphate <=> D-Ribulose 5-phosphate (R01056, EC 5.3.1.6). Catalysed by ribose 5-phosphate isomerase B: rpiB (CFN77_17680).
D-Glyceraldehyde 3-phosphate + Sedoheptulose 7-phosphate <=> D-Erythrose 4-phosphate + D-Fructose 6-phosphate. Sedoheptulose 7-phosphate + D-Glyceraldehyde 3-phosphate <=> D-Erythrose 4-phosphate + D-Fructose 6-phosphate (R08575, EC 2.2.1.2). Catalysed by transaldolase: CFN77_17765.
D-Fructose 6-phosphate <=> D-Fructose 1,6-bisphosphate. D-Fructose 1,6-bisphosphate + H2O <=> D-Fructose 6-phosphate + Orthophosphate (R00762, EC 3.1.3.11). Catalysed by fructose-1,6-bisphosphatase II: glpX (CFN77_17755).
2-Oxoadipate <=> Glutaryl-CoA. 2-Oxoadipate + CoA + NAD+ <=> Glutaryl-CoA + CO2 + NADH + H+ (R01933, EC 1.2.1.-). Catalysed by dihydrolipoyl dehydrogenase: lpdA; 2-oxoglutarate dehydrogenase E2 component (dihydrolipoamide succinyltransferase): odhB.
Deacetylcephalosporin C <=> Cephalosporin C. Cephalosporin C + H2O <=> Deacetylcephalosporin C + Acetate (R03062, EC 3.1.1.41). Catalysed by cephalosporin-C deacetylase: CFN77_01895.
Indole <=> L-Tryptophan. L-Serine + Indole <=> L-Tryptophan + H2O (R00674, EC 4.2.1.20). Catalysed by tryptophan synthase alpha chain: CFN77_10705; tryptophan synthase beta chain: trpB.
S-Adenosyl-L-methionine <=> S-Adenosylmethioninamine. S-Adenosyl-L-methionine + H+ <=> S-Adenosylmethioninamine + CO2 (R00178, EC 4.1.1.50). Catalysed by S-adenosylmethionine decarboxylase: CFN77_13695.
2,3,4,5-Tetrahydrodipicolinate <=> N-Acetyl-L-2-amino-6-oxopimelate. 2,3,4,5-Tetrahydrodipicolinate + Acetyl-CoA + H2O <=> N-Acetyl-L-2-amino-6-oxopimelate + CoA (R04364, EC 2.3.1.89). Catalysed by tetrahydrodipicolinate N-acetyltransferase: dapD (CFN77_07230).
L-Arginine <=> Urea + L-Ornithine. L-Arginine + H2O <=> L-Ornithine + Urea (R00551, EC 3.5.3.1). Catalysed by arginase: rocF (CFN77_01080).
L-Arginine <=> Agmatine. L-Arginine <=> Agmatine + CO2 (R00566, EC 4.1.1.19). Catalysed by arginine decarboxylase: CFN77_07460.
Agmatine <=> Putrescine. Agmatine + H2O <=> Putrescine + Urea (R01157, EC 3.5.3.11). Catalysed by agmatinase: speB (CFN77_17890).
Propanoyl-CoA <=> (S)-Methylmalonyl-CoA. ATP + Propanoyl-CoA + HCO3- <=> ADP + Orthophosphate + (S)-Methylmalonyl-CoA (R01859, EC 6.4.1.3). Catalysed by propionyl-CoA carboxylase beta subunit: CFN77_11420.
Prephenate <=> 3-(4-Hydroxyphenyl)pyruvate. Prephenate + NAD+ <=> 3-(4-Hydroxyphenyl)pyruvate + CO2 + NADH + H+ (R01728, EC 1.3.1.12). Catalysed by prephenate dehydrogenase: CFN77_10695.
Isocitrate <=> Oxalosuccinate. Isocitrate + NADP+ <=> Oxalosuccinate + NADPH + H+ (R01899, EC 1.1.1.42). Catalysed by isocitrate dehydrogenase: CFN77_13740.
Oxalosuccinate <=> 2-Oxoglutarate. Oxalosuccinate <=> 2-Oxoglutarate + CO2 (R00268, EC 1.1.1.42). Catalysed by isocitrate dehydrogenase: CFN77_13740.
(S)-Malate <=> Fumarate. (S)-Malate <=> Fumarate + H2O (R01082, EC 4.2.1.2). Catalysed by fumarate hydratase, class II: fumC (CFN77_15870).
D-Glucose 1-phosphate <=> alpha-D-Glucose 6-phosphate (R00959, EC 5.4.2.2). Catalysed by phosphoglucomutase: CFN77_04730.
alpha-D-Glucose 6-phosphate <=> beta-D-Glucose 6-phosphate (R02739, EC 5.3.1.9). Catalysed by glucose-6-phosphate isomerase: CFN77_15120.
beta-D-Glucose 6-phosphate <=> D-Glucono-1,5-lactone 6-phosphate. beta-D-Glucose 6-phosphate + NADP+ <=> D-Glucono-1,5-lactone 6-phosphate + NADPH + H+ (R02736, EC 1.1.1.363, 1.1.1.49). Catalysed by glucose-6-phosphate 1-dehydrogenase: CFN77_11350.
D-Glucono-1,5-lactone 6-phosphate <=> 6-Phospho-D-gluconate. D-Glucono-1,5-lactone 6-phosphate + H2O <=> 6-Phospho-D-gluconate (R02035, EC 3.1.1.31). Catalysed by 6-phosphogluconolactonase: CFN77_13185.
6-Phospho-D-gluconate <=> D-Ribulose 5-phosphate. 6-Phospho-D-gluconate + NADP+ <=> D-Ribulose 5-phosphate + CO2 + NADPH + H+ (R01528, EC 1.1.1.44). Catalysed by 6-phosphogluconate dehydrogenase: gndA (CFN77_11390).
6-Phospho-D-gluconate <=> D-Ribulose 5-phosphate. 6-Phospho-D-gluconate + NAD+ <=> D-Ribulose 5-phosphate + CO2 + NADH + H+ (R10221, EC 1.1.1.343). Catalysed by 6-phosphogluconate dehydrogenase: gndA.
beta-D-Glucose 6-phosphate <=> D-Glucono-1,5-lactone 6-phosphate. beta-D-Glucose 6-phosphate + NAD+ <=> D-Glucono-1,5-lactone 6-phosphate + NADH + H+ (R10907, EC 1.1.1.363, 1.1.1.388). Catalysed by glucose-6-phosphate 1-dehydrogenase: CFN77_11350; NAD+ dependent glucose-6-phosphate dehydrogenase: CFN77_14320.
alpha-D-Glucose 6-phosphate <=> beta-D-Fructose 6-phosphate (R02740, EC 5.3.1.9). Catalysed by glucose-6-phosphate isomerase: CFN77_15120.
alpha-D-Glucose 6-phosphate <=> D-Fructose 6-phosphate (R13199, EC 5.3.1.9). Catalysed by glucose-6-phosphate isomerase: CFN77_15120.
D-Glucose 1-phosphate <=> D-Glucose 6-phosphate (R08639, EC 5.4.2.2). Catalysed by phosphoglucomutase: CFN77_04730.
D-Glucose 6-phosphate <=> D-Glucose. ATP + D-Glucose <=> ADP + D-Glucose 6-phosphate (R00299, EC 2.7.1.2). Catalysed by glucokinase: CFN77_11850.
D-Gluconic acid <=> 6-Phospho-D-gluconate. ATP + D-Gluconic acid <=> ADP + 6-Phospho-D-gluconate (R01737, EC 2.7.1.12). Catalysed by gluconokinase: gntK (CFN77_19010).
D-Glucose 6-phosphate <=> D-Fructose 6-phosphate (R00771, EC 5.3.1.9). Catalysed by glucose-6-phosphate isomerase: CFN77_15120.
D-Glucose 6-phosphate <=> 1D-myo-Inositol 3-phosphate (R07324, EC 5.5.1.4). Catalysed by myo-inositol-1-phosphate synthase: CFN77_08655.
1D-myo-Inositol 3-phosphate <=> myo-Inositol. 1D-myo-Inositol 3-phosphate + H2O <=> myo-Inositol + Orthophosphate (R01187, EC 3.1.3.25). Catalysed by myo-inositol-1(or 4)-monophosphatase: CFN77_07480.
L-Homoserine <=> O-Succinyl-L-homoserine. Succinyl-CoA + L-Homoserine <=> CoA + O-Succinyl-L-homoserine (R01777, EC 2.3.1.46). Catalysed by homoserine O-succinyltransferase/O-acetyltransferase: metA (CFN77_10360).
O-Succinyl-L-homoserine <=> Succinate + L-Cystathionine. O-Succinyl-L-homoserine + L-Cysteine <=> L-Cystathionine + Succinate (R03260, EC 2.5.1.48). Catalysed by cystathionine gamma-synthase: CFN77_05925.
Succinate <=> Succinyl-CoA. ATP + Succinate + CoA <=> ADP + Orthophosphate + Succinyl-CoA (R00405, EC 6.2.1.5). Catalysed by succinyl-CoA synthetase alpha subunit: sucD (CFN77_08225); succinyl-CoA synthetase beta subunit: CFN77_08220.
Succinate <=> Fumarate. Quinone + Succinate <=> Hydroquinone + Fumarate (R02164, EC 1.3.5.1). Catalysed by succinate dehydrogenase flavoprotein subunit: sdhA (CFN77_13460); succinate dehydrogenase iron-sulfur subunit: sdhB (CFN77_13455); succinate dehydrogenase cytochrome b subunit: CFN77_13465.
L-Threonine <=> 2-Oxobutanoate. L-Threonine <=> 2-Oxobutanoate + Ammonia (R00996, EC 4.3.1.19). Catalysed by threonine dehydratase: ilvA.
Fe-coproporphyrin III <=> Coproporphyrin III. Fe-coproporphyrin III + 2 H+ <=> Coproporphyrin III + Fe2+ (R11329, EC 4.99.1.9). Catalysed by protoporphyrin/coproporphyrin ferrochelatase: hemH.
Aminofructose 6-phosphate <=> Iminoerythrose 4-phosphate. Aminofructose 6-phosphate + D-Ribose 5-phosphate <=> Iminoerythrose 4-phosphate + Sedoheptulose 7-phosphate (R06590, EC 2.2.1.1). Catalysed by transketolase: tkt.
4,4'-Diaponeurosporene <=> 4,4'-Diaponeurosporenic acid. 4,4'-Diaponeurosporene + 3 Reduced acceptor + 3 Oxygen <=> 4,4'-Diaponeurosporenic acid + 3 Acceptor + 4 H2O (R07654). Catalysed by diapolycopene oxygenase: crtI (CFN77_14445).
4,4'-Diaponeurosporene <=> 4,4'-Diapolycopene. 4,4'-Diaponeurosporene + FAD <=> 4,4'-Diapolycopene + FADH2 (R09746, EC 1.3.8.2). Catalysed by 4,4'-diapophytoene desaturase: crtI.
4,4'-Diapolycopene <=> 4,4'-Diapolycopenedial. 4,4'-Diapolycopene + 4 Reduced acceptor + 4 Oxygen <=> 4,4'-Diapolycopenedial + 4 Acceptor + 6 H2O (R09671, EC 1.14.99.44). Catalysed by diapolycopene oxygenase: crtI.
AMP <=> ADP. ATP + AMP <=> 2 ADP (R00127, EC 2.7.4.3). Catalysed by adenylate kinase: CFN77_00845.
IMP <=> 1-(5'-Phosphoribosyl)-5-formamido-4-imidazolecarboxamide. IMP + H2O <=> 1-(5'-Phosphoribosyl)-5-formamido-4-imidazolecarboxamide (R01127, EC 3.5.4.10). Catalysed by phosphoribosylaminoimidazolecarboxamide formyltransferase / IMP cyclohydrolase: purH (CFN77_03320).
IMP <=> Xanthosine 5'-phosphate. IMP + NAD+ + H2O <=> Xanthosine 5'-phosphate + NADH + H+ (R01130, EC 1.1.1.205). Catalysed by IMP dehydrogenase: guaB (CFN77_00070).
Xanthosine 5'-phosphate <=> Xanthine. Xanthosine 5'-phosphate + Diphosphate <=> Xanthine + 5-Phospho-alpha-D-ribose 1-diphosphate (R02142, EC 2.4.2.22, 2.4.2.8). Catalysed by hypoxanthine phosphoribosyltransferase: hpt (CFN77_00425); xanthine phosphoribosyltransferase: xpt (CFN77_10450).
Xanthosine 5'-phosphate <=> Xanthosine. Xanthosine 5'-phosphate + H2O <=> Xanthosine + Orthophosphate (R02719, EC 3.1.3.5). Catalysed by 2',3'-cyclic-nucleotide 2'-phosphodiesterase / 3'-nucleotidase / 5'-nucleotidase: CFN77_03850.
Xanthosine <=> Xanthine. Xanthosine + Orthophosphate <=> Xanthine + alpha-D-Ribose 1-phosphate (R02297, EC 2.4.2.1). Catalysed by purine-nucleoside phosphorylase: CFN77_11155; purine-nucleoside phosphorylase: deoD (CFN77_10155).
L-Asparagine <=> L-Aspartate. L-Asparagine + H2O <=> L-Aspartate + Ammonia (R00485, EC 3.5.1.1). Catalysed by L-asparaginase: CFN77_02790, CFN77_18720.
Sulfate <=> Adenylyl sulfate. ATP + Sulfate <=> Diphosphate + Adenylyl sulfate (R00529, EC 2.7.7.4). Catalysed by sulfate adenylyltransferase: sat (CFN77_07975).
L-Asparagine <=> L-Aspartate. ATP + L-Aspartate + L-Glutamine + H2O <=> AMP + Diphosphate + L-Asparagine + L-Glutamate (R00578, EC 6.3.5.4). Catalysed by asparagine synthase (glutamine-hydrolysing): asnB (CFN77_05395), asnB (CFN77_08700), asnB (CFN77_14420).
N-Acetylornithine <=> L-Ornithine. N-Acetylornithine + H2O <=> Acetate + L-Ornithine (R00669, EC 3.5.1.16). Catalysed by acetylornithine deacetylase: CFN77_03360.
(S)-Lactate <=> Pyruvate. (S)-Lactate + NAD+ <=> Pyruvate + NADH + H+ (R00703, EC 1.1.1.27). Catalysed by L-lactate dehydrogenase: CFN77_01740.
Ethanol <=> Acetaldehyde. Ethanol + NADP+ <=> Acetaldehyde + NADPH + H+ (R00746, EC 1.1.1.2). Catalysed by alcohol dehydrogenase (NADP+): CFN77_02745.
Ethanol <=> Acetaldehyde. Ethanol + NAD+ <=> Acetaldehyde + NADH + H+ (R00754, EC 1.1.1.1). Catalysed by S-(hydroxymethyl)glutathione dehydrogenase / alcohol dehydrogenase: CFN77_01520.
5-Phosphoribosylamine <=> 5-Phospho-alpha-D-ribose 1-diphosphate. 5-Phosphoribosylamine + Diphosphate + L-Glutamate <=> L-Glutamine + 5-Phospho-alpha-D-ribose 1-diphosphate + H2O (R01072, EC 2.4.2.14). Catalysed by amidophosphoribosyltransferase: CFN77_03305.
L-Leucine <=> 4-Methyl-2-oxopentanoate. L-Leucine + H2O + NAD+ <=> 4-Methyl-2-oxopentanoate + Ammonia + NADH + H+ (R01088, EC 1.4.1.9). Catalysed by leucine dehydrogenase: CFN77_11500.
L-Leucine <=> 4-Methyl-2-oxopentanoate. L-Leucine + 2-Oxoglutarate <=> 4-Methyl-2-oxopentanoate + L-Glutamate (R01090, EC 2.6.1.42). Catalysed by branched-chain amino acid aminotransferase: ilvE, CFN77_18485.
Butanoyl-CoA <=> Crotonoyl-CoA. Butanoyl-CoA + FAD <=> FADH2 + Crotonoyl-CoA (R01175, EC 1.3.8.1). Catalysed by butyryl-CoA dehydrogenase: CFN77_17805.
beta-D-Glucose <=> beta-D-Glucose 6-phosphate. ATP + beta-D-Glucose <=> ADP + beta-D-Glucose 6-phosphate (R01600, EC 2.7.1.2). Catalysed by glucokinase: CFN77_11850.
Apo-[acyl-carrier protein] <=> Acyl-carrier protein. CoA + Apo-[acyl-carrier protein] <=> Adenosine 3',5'-bisphosphate + Acyl-carrier protein (R01625, EC 2.7.8.7). Catalysed by holo-[acyl-carrier protein] synthase: CFN77_02585.
alpha-D-Glucose <=> alpha-D-Glucose 6-phosphate. ATP + alpha-D-Glucose <=> ADP + alpha-D-Glucose 6-phosphate (R01786, EC 2.7.1.2). Catalysed by glucokinase: CFN77_11850.
N-Acetylornithine <=> N-Acetyl-L-glutamate 5-semialdehyde. N-Acetylornithine + 2-Oxoglutarate <=> N-Acetyl-L-glutamate 5-semialdehyde + L-Glutamate (R02283, EC 2.6.1.11). Catalysed by acetylornithine/N-succinyldiaminopimelate aminotransferase: CFN77_05575.
N6-Acetyl-LL-2,6-diaminoheptanedioate <=> LL-2,6-Diaminoheptanedioate. N6-Acetyl-LL-2,6-diaminoheptanedioate + H2O <=> Acetate + LL-2,6-Diaminoheptanedioate (R02733, EC 3.5.1.47). Catalysed by N-acetyldiaminopimelate deacetylase: CFN77_07235.
(R,R)-Butane-2,3-diol <=> (R)-Acetoin. (R,R)-Butane-2,3-diol + NAD+ <=> (R)-Acetoin + NADH + H+ (R02946, EC 1.1.1.4). Catalysed by (R,R)-butanediol dehydrogenase / meso-butanediol dehydrogenase / diacetyl reductase: CFN77_12540.
(S)-3-Hydroxybutanoyl-CoA <=> Crotonoyl-CoA. (S)-3-Hydroxybutanoyl-CoA <=> Crotonoyl-CoA + H2O (R03026, EC 4.2.1.150). Catalysed by short-chain-enoyl-CoA hydratase: CFN77_09625.
(S)-2-Methylbutanoyl-CoA <=> 2-Methylbut-2-enoyl-CoA. (S)-2-Methylbutanoyl-CoA + Acceptor <=> 2-Methylbut-2-enoyl-CoA + Reduced acceptor (R03172, EC 1.3.8.1). Catalysed by butyryl-CoA dehydrogenase: CFN77_17805.
Links (S)-2-Methylbutanoyl-CoA and CoA. (S)-2-Methylbutanoyl-CoA + Enzyme N6-(dihydrolipoyl)lysine <=> CoA + [Dihydrolipoyllysine-residue (2-methylpropanoyl)transferase] S-(2-methylbutanoyl)dihydrolipoyllysine (R03174, EC 2.3.1.168). Catalysed by 2-oxoisovalerate dehydrogenase E2 component (dihydrolipoyl transacylase): CFN77_11475.
5-Phosphoribosylamine <=> 5'-Phosphoribosylglycinamide. ATP + 5-Phosphoribosylamine + Glycine <=> ADP + Orthophosphate + 5'-Phosphoribosylglycinamide (R04144, EC 6.3.4.13). Catalysed by phosphoribosylamine---glycine ligase: purD (CFN77_03325).
5'-Phosphoribosylglycinamide <=> 5'-Phosphoribosyl-N-formylglycinamide. 10-Formyltetrahydrofolate + 5'-Phosphoribosylglycinamide <=> Tetrahydrofolate + 5'-Phosphoribosyl-N-formylglycinamide (R04325, EC 2.1.2.2). Catalysed by phosphoribosylglycinamide formyltransferase 1: purN (CFN77_03315).
5'-Phosphoribosyl-N-formylglycinamide <=> 2-(Formamido)-N1-(5'-phosphoribosyl)acetamidine. ATP + 5'-Phosphoribosyl-N-formylglycinamide + L-Glutamine + H2O <=> ADP + Orthophosphate + 2-(Formamido)-N1-(5'-phosphoribosyl)acetamidine + L-Glutamate (R04463, EC 6.3.5.3). Catalysed by phosphoribosylformylglycinamidine synthase subunit PurS: purS (CFN77_03290); phosphoribosylformylglycinamidine synthase subunit PurQ / glutaminase: purQ; phosphoribosylformylglycinamidine synthase subunit PurL: purL (CFN77_03300).
2-(Formamido)-N1-(5'-phosphoribosyl)acetamidine <=> Aminoimidazole ribotide. ATP + 2-(Formamido)-N1-(5'-phosphoribosyl)acetamidine <=> ADP + Orthophosphate + Aminoimidazole ribotide (R04208, EC 6.3.3.1). Catalysed by phosphoribosylformylglycinamidine cyclo-ligase: CFN77_03310.
Aminoimidazole ribotide <=> 5-Carboxyamino-1-(5-phospho-D-ribosyl)imidazole. ATP + Aminoimidazole ribotide + HCO3- <=> ADP + Orthophosphate + 5-Carboxyamino-1-(5-phospho-D-ribosyl)imidazole (R07404, EC 6.3.4.18). Catalysed by 5-(carboxyamino)imidazole ribonucleotide synthase: purK (CFN77_03275).
5-Carboxyamino-1-(5-phospho-D-ribosyl)imidazole <=> 1-(5-Phospho-D-ribosyl)-5-amino-4-imidazolecarboxylate (R07405, EC 5.4.99.18). Catalysed by 5-(carboxyamino)imidazole ribonucleotide mutase: purE (CFN77_03270).
1-(5-Phospho-D-ribosyl)-5-amino-4-imidazolecarboxylate <=> 1-(5'-Phosphoribosyl)-5-amino-4-(N-succinocarboxamide)-imidazole. ATP + 1-(5-Phospho-D-ribosyl)-5-amino-4-imidazolecarboxylate + L-Aspartate <=> ADP + Orthophosphate + 1-(5'-Phosphoribosyl)-5-amino-4-(N-succinocarboxamide)-imidazole (R04591, EC 6.3.2.6). Catalysed by phosphoribosylaminoimidazole-succinocarboxamide synthase: CFN77_03285.
1-(5'-Phosphoribosyl)-5-amino-4-(N-succinocarboxamide)-imidazole <=> 1-(5'-Phosphoribosyl)-5-amino-4-imidazolecarboxamide. 1-(5'-Phosphoribosyl)-5-amino-4-(N-succinocarboxamide)-imidazole <=> Fumarate + 1-(5'-Phosphoribosyl)-5-amino-4-imidazolecarboxamide (R04559, EC 4.3.2.2). Catalysed by adenylosuccinate lyase: purB (CFN77_03280).
1-(5'-Phosphoribosyl)-5-amino-4-imidazolecarboxamide <=> 1-(5'-Phosphoribosyl)-5-formamido-4-imidazolecarboxamide. 10-Formyltetrahydrofolate + 1-(5'-Phosphoribosyl)-5-amino-4-imidazolecarboxamide <=> Tetrahydrofolate + 1-(5'-Phosphoribosyl)-5-formamido-4-imidazolecarboxamide (R04560, EC 2.1.2.3). Catalysed by phosphoribosylaminoimidazolecarboxamide formyltransferase / IMP cyclohydrolase: purH.
N6-Acetyl-LL-2,6-diaminoheptanedioate <=> N-Acetyl-L-2-amino-6-oxopimelate. N6-Acetyl-LL-2,6-diaminoheptanedioate + 2-Oxoglutarate <=> N-Acetyl-L-2-amino-6-oxopimelate + L-Glutamate (R04467, EC 2.6.1.-). Catalysed by aminotransferase: CFN77_07120.
2-Octaprenyl-6-methoxy-1,4-benzoquinone <=> 2-Octaprenyl-3-methyl-6-methoxy-1,4-benzoquinone. 2-Octaprenyl-6-methoxy-1,4-benzoquinone + S-Adenosyl-L-methionine <=> 2-Octaprenyl-3-methyl-6-methoxy-1,4-benzoquinone + S-Adenosyl-L-homocysteine (R04990). Catalysed by demethylmenaquinone methyltransferase / 2-methoxy-6-polyprenyl-1,4-benzoquinol methylase: CFN77_10765.
meso-2,3-Butanediol <=> (S)-Acetoin. meso-2,3-Butanediol + NAD+ <=> (S)-Acetoin + NADH + H+ (R10504, EC 1.1.1.-). Catalysed by (R,R)-butanediol dehydrogenase / meso-butanediol dehydrogenase / diacetyl reductase: CFN77_12540.
Links Sinigrin and Sinigrin-6-phosphate. Sinigrin + Protein N(pi)-phospho-L-histidine <=> Sinigrin-6-phosphate + Protein histidine (R13791, EC 2.7.1.-). Catalysed by beta-glucoside PTS system EIICBA component: CFN77_01375, CFN77_18835, CFN77_19170, CFN77_19280.
UDP-glucose <=> D-Glucose 1-phosphate. UTP + D-Glucose 1-phosphate <=> Diphosphate + UDP-glucose (R00289, EC 2.7.7.9). Catalysed by UTP--glucose-1-phosphate uridylyltransferase: galU (CFN77_09720), galU (CFN77_17120).
D-Fructose <=> D-Fructose 6-phosphate. ATP + D-Fructose <=> ADP + D-Fructose 6-phosphate (R00760, EC 2.7.1.4). Catalysed by fructokinase: CFN77_01400, CFN77_16090.
Sucrose <=> D-Fructose. Sucrose + H2O <=> D-Fructose + D-Glucose (R00801, EC 3.2.1.26). Catalysed by beta-fructofuranosidase: CFN77_18235.
(S)-3-Methyl-2-oxopentanoic acid + Enzyme N6-(lipoyl)lysine <=> [Dihydrolipoyllysine-residue (2-methylpropanoyl)transferase] S-(2-methylbutanoyl)dihydrolipoyllysine + CO2 (R04225, EC 1.2.4.4). Catalysed by 2-oxoisovalerate dehydrogenase E1 component subunit alpha: CFN77_11485; 2-oxoisovalerate dehydrogenase E1 component subunit beta: CFN77_11480.
Enzyme N6-(dihydrolipoyl)lysine + NAD+ <=> Enzyme N6-(lipoyl)lysine + NADH + H+ (R07618, EC 1.8.1.4). Catalysed by dihydrolipoyl dehydrogenase: lpdA.
Sinigrin-6-phosphate + H2O <=> Allyl isothiocyanate + Sulfate + D-Glucose 6-phosphate (R13792, EC 3.2.1.86). Catalysed by 6-phospho-beta-glucosidase: CFN77_01380, CFN77_11360, CFN77_18670, CFN77_18830, CFN77_19165, CFN77_19275.

Other genes on the map:
CFN77_03755: nitric oxide synthase [K00491; EC 1.14.14.47]
plsX (CFN77_08125): phosphate acyltransferase PlsX [K03621; EC 2.3.1.274]
CFN77_17165: beta-N-acetylhexosaminidase [K23989; EC 3.2.1.96]

Name of this pathway: Biosynthesis of secondary metabolites - Bacillus altitudinis
KEGG pathway balt01110

Modules complete in this genome:
Valine/isoleucine biosynthesis, pyruvate => valine / 2-oxobutanoate => isoleucine (M00019)
Cysteine biosynthesis, serine => cysteine (M00021)
Shikimate pathway, phosphoenolpyruvate + erythrose-4P => chorismate (M00022)
Riboflavin biosynthesis, plants and bacteria, GTP => riboflavin/FMN/FAD (M00125)
C10-C20 isoprenoid biosynthesis, bacteria (M00364)
Histidine biosynthesis, PRPP => histidine (M00026)
Menaquinone biosynthesis, chorismate (+ polyprenyl-PP) => menaquinol (M00116)
Pantothenate biosynthesis, valine/L-aspartate => pantothenate (M00119)
Threonine biosynthesis, aspartate => homoserine => threonine (M00018)
C5 isoprenoid biosynthesis, non-mevalonate pathway (M00096)
Leucine biosynthesis, 2-oxoisovalerate => 2-oxoisocaproate (M00432)
Siroheme biosynthesis, glutamyl-tRNA => siroheme (M00846)
dTDP-L-Rha biosynthesis, Glc-1P => dTDP-L-Rha (M00793)
Kanosamine biosynthesis, glucose-6P => kanosamine (M00877)
Bacilysin biosynthesis, prephenate => bacilysin (M00787)
